Pathway: RNA polymerase - Corynebacterium glutamicum K051
KEGG pathway cgu03020
Organism: Corynebacterium glutamicum K051 (Prokaryotes > Bacteria > Actinomycetota > Corynebacterium)
The steps and any description are KEGG's general ones. This genome's genes are matched to them by orthology.
Class: Genetic Information Processing > Transcription

[Genes]
- RpoB (WA5_0471): DNA-directed RNA polymerase beta subunit [K03043; EC 2.7.7.6]
- RpoC (WA5_0472): DNA-directed RNA polymerase beta' subunit [K03046; EC 2.7.7.6]
- RpoA (WA5_0540): DNA-directed RNA polymerase alpha subunit [K03040; EC 2.7.7.6]
- WA5_1543: DNA-directed RNA polymerase omega subunit [K03060; EC 2.7.7.6]
